Phenylpropanoid biosynthesis in Escherichia coli KTE111
Subsystem of AGORA2 Escherichia coli KTE111, a genome-scale metabolic model of Escherichia coli KTE111, version 2.01. It holds 4 reactions and 2 genes.

1. Coniferyl aldehyde:NADP oxidoreductase (CALDHOR)
   Coniferaldehyde + H2O + NADP+ <-> Ferulate + 2 H+ + NADPH  (cytosol)
   Genes: WP_001299679.1 or A1WY_RS14495

2. Coniferyl aldehyde:NAD oxidoreductase (CALDOR)
   Coniferaldehyde + H2O + NAD+ <-> Ferulate + 2 H+ + NADH  (cytosol)
   Genes: WP_001299679.1 or A1WY_RS14495

3. sinapoyl aldehyde:NADP oxidoreductase (SALDOR)
   H2O + NADP+ + Sinapaldehyde <-> 2 H+ + NADPH + Sinapate  (cytosol)
   Genes: WP_001299679.1 or A1WY_RS14495

4. sinapoyl aldehyde:NAD oxidoreductase (SPLALDOR)
   H2O + NAD+ + Sinapaldehyde <-> 2 H+ + NADH + Sinapate  (cytosol)
   Genes: WP_001299679.1 or A1WY_RS14495